Galactose metabolism in Mycobacterium marinum
Subsystem of 1781.90 (emmamglass/ProbioticsAndWomensHealth), a genome-scale metabolic model of Mycobacterium marinum. It holds 13 reactions and 25 genes.
The model file names no subsystems; reactions are grouped by the subsystem or pathway that their identifiers have in BiGG, VMH, KEGG or MetaCyc, so a group may be only a fragment of its pathway.
The model names genes by KEGG entries, such as mmi:MMAR_3822. These are probably homologs, not this organism's own genes.

reaction | equation | compartment | EC | gene rule | PMID
rxn33488_c: Sucrose Alpha-Glucohydrolase | Sucrose + H2O ⇌ D-Fructose + ALPHA-D-GLUCOSE | cytosol | 3.2.1.10, 3.2.1.20, 3.2.1.26 | mmi:MMAR_3822 or dco:SAMEA4475696_1400 or ace:Acel_1363 or sna:Snas_3307 | -
rxn33560_c: Stachyose Fructohydrolase | Stachyose + H2O ⇌ Manninotriose + D-Fructose | cytosol | 3.2.1.26 | ace:Acel_1363 | -
rxn31954_c: Raffinose Fructohydrolase | Melitose + H2O ⇌ Melibiose + D-Fructose | cytosol | 3.2.1.26 | ace:Acel_1363 | -
rxn35560_c: Lactose galactohydrolase | beta-Lactose + H2O ⇌ beta D-Galactose + ALPHA-D-GLUCOSE | cytosol | 3.2.1.108 | jag:GJA_582 or alus:STSP2_02529 | -
rxn38829_c: 4-epimerase | UDP-glucose ⇌ UDP-galactose | cytosol | 5.1.3.2 | mmi:MMAR_1810 or kfl:Kfla_2495 or mes:Meso_0785 or mmi:MMAR_5133 or mdn:JT25_008190 or mtu:Rv0806c or taz:TREAZ_1406 or mmi:MMAR_0829 or mli:MULP_03302 or satk:SA2016_3119 or hhsr:HSR6_0652 | -
rxn00701_c: UDPglucose:alpha-D-galactose-1-phosphate uridylyltransferase | D-Galactose 1-phosphate + UDP-glucose ⇌ UDP-galactose + Glucose-1-phosphate | cytosol | 2.7.7.12 | mli:MULP_01056 | -
rxn00358_c: UDP-D-galactopyranose furanomutase | UDP-galactose ⇌ UDP-D-galacto-1,4-furanose | cytosol | 5.4.99.9 | mmae:MMARE11_51940 | -
rxn33087_c: ATP:D-tagatose-6-phosphate 1-phosphotransferase | D-Tagatose 6-phosphate + ATP ⇌ D-Tagatose 1,6-biphosphate + ADP + H+ | cytosol | 2.7.1.11, 2.7.1.144, 2.7.1.56 | mmi:MMAR_3411 or mli:MULP_01856 or mmi:MMAR_3482 | -
rxn32803_c: CTP:D-Tagatose 6-phosphate 1-phosphotransferase | CTP + D-Tagatose 6-phosphate ⇌ H+ + CDP + D-Tagatose 1,6-biphosphate | cytosol | 2.7.1.11 | mmi:MMAR_3482 | -
rxn32571_c: ITP:D-Tagatose 6-phosphate 1-phosphotransferase | ITP + D-Tagatose 6-phosphate ⇌ H+ + IDP + D-Tagatose 1,6-biphosphate | cytosol | 2.7.1.11 | mmi:MMAR_3482 | -
rxn32492_c: UTP:D-Tagatose 6-phosphate 1-phosphotransferase | UTP + D-Tagatose 6-phosphate ⇌ UDP + H+ + D-Tagatose 1,6-biphosphate | cytosol | 2.7.1.11 | mmi:MMAR_3482 | -
rxn02095_c: Galactitol:NAD+ 2-oxidoreductase | Dulcose + NAD ⇌ D-Tagatose + NADH + H+ | cytosol | 1.1.1.16 | sphd:HY78_15500 or mcb:Mycch_2957 | -
rxn34770_c: ATP:D-galactose 1-phosphotransferase | ATP + Galactose ⇌ ADP + H+ + D-Galactose 1-phosphate | cytosol | 2.7.1.6 | mmi:MMAR_0941 | -

Genes: mmi:MMAR_3822, dco:SAMEA4475696_1400, ace:Acel_1363, sna:Snas_3307, mmi:MMAR_1810, kfl:Kfla_2495, mes:Meso_0785, mmi:MMAR_5133, mdn:JT25_008190, mtu:Rv0806c, taz:TREAZ_1406, mmi:MMAR_0829, mli:MULP_03302, satk:SA2016_3119, hhsr:HSR6_0652, mmi:MMAR_3411, mli:MULP_01856, mmi:MMAR_3482, sphd:HY78_15500, mcb:Mycch_2957, mli:MULP_01056, mmae:MMARE11_51940, jag:GJA_582, alus:STSP2_02529, mmi:MMAR_0941